Arginine and proline metabolism in Mycobacterium abscessus 5S 0817
Subsystem of AGORA2 Mycobacterium abscessus 5S 0817, a genome-scale metabolic model of Mycobacterium abscessus 5S 0817, version 2.01. It holds 23 reactions and 28 genes.
Reactions are grouped by the subsystem they have in other AGORA2 strains.

- 5-Deoxyadenosine + H2O → 5-deoxyribose + Adenine in the cytoplasm. 5-deoxyadenosine nuclosidase, no gene assigned.
- N-acetyl-L-glutamate(2-) + ATP → N-acetyl-L-gamma-glutamyl phosphate(3-) + ADP in the cytoplasm. acetylglutamate kinase (EC 2.7.2.8), encoded by 1001735.3.1209_19_1.peg.
- trans-Aconitate + S-Adenosyl-L-methionine → E-3-carboxy-2-pentenedioate 6-methyl ester + S-Adenosyl-L-homocysteine in the cytoplasm. Trans-aconitate methyltransferase (EC 2.1.1.144), encoded by HJ75_RS00935.
- N(2)-acetyl-L-ornithine + 2-Oxoglutarate ⇌ 2-acetamido-5-oxopentanoate + L-glutamate in the cytoplasm. acetylornithine transaminase (EC 2.6.1.11), encoded by 1001735.3.1208_7.peg.
- ATP + L-glutamate → ADP + L-Glutamate 5-phosphate in the cytoplasm. glutamate 5-kinase (EC 2.7.2.11), encoded by 1001735.3.625.peg.
- L-Glutamate 5-phosphate + H+ + NADPH ⇌ L-Glutamate 5-semialdehyde + NADP+ + phosphate in the cytoplasm. Glutamate-5-semialdehyde dehydrogenase, reversible (EC 1.2.1.41), encoded by 1001735.3.630.peg.
- Allophanate + H2O + 3 H+ → 2 CO2 + 2 Ammonium in the cytoplasm. allophanate hydrolase (EC 3.5.1.54), encoded by HJ75_RS22620 or (HJ75_RS09405 and HJ75_RS09410).
- 4-Guanidinobutanamide + H2O → 4-Guanidinobutanoate + Ammonium in the cytoplasm. amidase (EC 3.5.1.4), encoded by HJ75_RS00800.
- H2O + 2-Phenylacetamide → Ammonium + phenylacetate in the cytoplasm. amidase (EC 3.5.1.4), encoded by HJ75_RS00800.
- Acetamide + H2O → Acetate + Ammonium in the cytoplasm. amidase (EC 3.5.1.4), encoded by HJ75_RS00800.
- Acrylamide + H2O → acrylate + Ammonium in the cytoplasm. amidase (EC 3.5.1.4), encoded by HJ75_RS00800.
- L-arginine + H2O → L-citrulline + Ammonium in the cytoplasm. Arginine deiminase (EC 3.5.3.6), encoded by HJ75_RS24825.
- L-arginine + H+ → agmatinium(2+) + CO2 in the cytoplasm. arginine decarboxylase (EC 4.1.1.19), encoded by HJ75_RS18570.
- agmatinium(2+) + H2O → N-Carbamoylputrescine + Ammonium in the cytoplasm. Agmantine deiminase (EC 3.5.3.12), encoded by HJ75_RS18510 or HJ75_RS04320.
- 2-Oxoglutarate + erythro-4-hydroxy-L-glutamate(1-) → 4-hydroxy-2-oxoglutarate(2-) + L-glutamate in the cytoplasm. L-Erythro-4-Hydroxyglutamate:2-Oxoglutarate Aminotransferase (EC 2.6.1.1), encoded by HJ75_RS14870 or HJ75_RS03150 or HJ75_RS13610 or HJ75_RS06005.
- 5-Methylthioadenosine + phosphate → 5-Methylthio-5-deoxy-D-ribose 1-phosphate + Adenine in the cytoplasm. 5-Methylthioadenosine Phosphorylase (EC 2.4.2.28), encoded by HJ75_RS11405.
- 5-Methylthio-D-ribose + ATP → 5-Methylthio-5-deoxy-D-ribose 1-phosphate + ADP + H+ in the cytoplasm. 5-methylthioribose kinase (EC 2.7.1.100), encoded by HJ75_RS05475.
- 2-Oxoglutarate + Ornithine → L-Glutamate 5-semialdehyde + L-glutamate in the cytoplasm. ornithine transaminase (EC 2.6.1.13), encoded by HJ75_RS12320.
- NADP+ + L-proline ⇌ 1-Pyrroline-5-carboxylate + 2 H+ + NADPH in the cytoplasm. L-ProlineNADP+ 5-oxidoreductase (EC 1.5.1.2), encoded by HJ75_RS11170.
- NAD+ + L-proline → 1-Pyrroline-5-carboxylate + 2 H+ + NADH in the cytoplasm. L-ProlineNAD+ 5-Oxidoreductase (EC 1.5.1.2, 1.5.99.8), encoded by HJ75_RS11170.
- FAD + L-proline → 1-Pyrroline-5-carboxylate + FADH2 + H+ in the cytoplasm. Proline Dehydrogenase (EC 1.5.-.-, 1.5.99.8), encoded by HJ75_RS23800.
- trans-4-hydroxy-L-proline + FAD ⇌ L-1-Pyrroline-3-hydroxy-5-carboxylate + FADH2 + H+ in the cytoplasm. Proline dehydrogenase (trans-4-Hydroxy-L-proline) (EC 1.5.99.8), encoded by HJ75_RS23800.
- H2O + 2 H+ + Urea → CO2 + 2 Ammonium in the cytoplasm. urease (EC 3.5.1.5), encoded by (HJ75_RS19085 and HJ75_RS19080 and HJ75_RS19075) or (HJ75_RS19065 and unknown gene and HJ75_RS19060 and HJ75_RS19070).

Genes: 1001735.3.1209_19_1.peg, HJ75_RS00935, 1001735.3.1208_7.peg, HJ75_RS18510, HJ75_RS04320, HJ75_RS22620, HJ75_RS09405, HJ75_RS09410, HJ75_RS00800, HJ75_RS24825, HJ75_RS18570, HJ75_RS14870, HJ75_RS03150, HJ75_RS13610, HJ75_RS06005, 1001735.3.630.peg, 1001735.3.625.peg, HJ75_RS11405, HJ75_RS05475, HJ75_RS12320, HJ75_RS11170, HJ75_RS23800, HJ75_RS19085, HJ75_RS19080, HJ75_RS19075, HJ75_RS19065, HJ75_RS19060, HJ75_RS19070